One subsystem of acAMD-2_SEED_model (celawson87/reverseEcology), a genome-scale metabolic model of an organism or community that the file does not name: 6 reactions and 5 genes.
The model file names no subsystems; reactions are grouped by the subsystem or pathway that their identifiers have in BiGG, VMH, KEGG or MetaCyc, so a group may be only a fragment of its pathway.

1. N-Succinyl-LL-2,6-diaminoheptanedioate amidohydrolase, EC 3.5.1.18
   N-Succinyl-L-2,6-diaminopimelate + H2O <=> LL-2,6-Diaminopimelate + Succinate  (cytosol_0)
   Genes: kb|g.261678.CDS.66

2. UDP-N-acetylmuramoyl-L-alanyl-D-glutamate:meso-2,6-, EC 6.3.2.13
   ATP + UDP-N-acetylmuramoyl-L-alanyl-D-glutamate + meso-2,6-Diaminopimelate => H+ + Phosphate + UDP-N-acetylmuramoyl-L-alanyl-D-gamma-glutamyl-meso-2-6-diaminopimelate + ADP  (cytosol_0)
   Genes: kb|g.261678.CDS.144

3. UDP-N-acetylmuramoyl-L-alanyl-D-glutamyl-meso-2,6-, EC 6.3.2.10
   ATP + UDP-N-acetylmuramoyl-L-alanyl-D-gamma-glutamyl-meso-2-6-diaminopimelate + Ala-Ala => H+ + Phosphate + ADP + UDP-N-acetylmuramoyl-L-alanyl-D-glutamyl-6-carboxy-L-lysyl-D-alanyl- D-alanine  (cytosol_0)
   Genes: kb|g.261678.CDS.143

4. N-Succinyl-L-2,6-diaminoheptanedioate:2-ocoglytarate, EC 2.6.1.17
   N-Succinyl-L-2,6-diaminopimelate + 2-Oxoglutarate <=> L-Glutamate + N-Succinyl-L-2-amino-6-oxopimelate  (cytosol_0)
   Genes: kb|g.261678.CDS.60

5. Succinyl-CoA:2,3,4,5-tetrahydropyridine-2,6-dicarboxylate, EC 2.3.1.117
   CoA + N-Succinyl-L-2-amino-6-oxopimelate => Succinyl-CoA + H2O + tetrahydrodipicolinate  (cytosol_0)
   Genes: kb|g.261678.CDS.65

6. rxn03012, EC 3.5.99.-
   L-2-Amino-6-oxopimelate => H+ + H2O + tetrahydrodipicolinate  (cytosol_0)
   Genes: unknown gene

Genes: kb|g.261678.CDS.143, kb|g.261678.CDS.66, kb|g.261678.CDS.144, kb|g.261678.CDS.65, kb|g.261678.CDS.60

Subsystem: Lysine biosynthesis